Alanine and aspartate metabolism in Lachnoclostridium nov ERR1203968
Subsystem of AGORA2 Lachnoclostridium nov ERR1203968, a genome-scale metabolic model of Lachnoclostridium nov ERR1203968, version 2.01. It holds 6 reactions and 8 genes.
Reactions are grouped by the subsystem they have in other AGORA2 strains.

1. Alanine Racemase (ALAR), EC 5.1.1.1
   L-alanine <-> D-alanine  (cytoplasm)
   Genes: ERR1203968.contigs.RAST.CDS.132

2. D-alanine--D-alanine ligase (EC 6.3.2.4) (ALAALA)
   2 D-alanine + ATP -> ADP + D-Alanyl-D-alanine + H+ + phosphate  (cytoplasm)

3. Argininosuccinate Synthase (ARGSS), EC 6.3.4.5
   L-aspartate + ATP + L-citrulline -> AMP + N(omega)-(L-Arginino)succinate + H+ + Diphosphate  (cytoplasm)
   Genes: ERR1203968.contigs.RAST.CDS.1428 or ERR1203968.contigs.RAST.CDS.1427

4. Argininosuccinate Lyase (ARGSL), EC 4.3.2.1
   N(omega)-(L-Arginino)succinate <-> L-arginine + Fumarate  (cytoplasm)
   Genes: ERR1203968.contigs.RAST.CDS.1429

5. asparagine synthetase (ASNS2), EC 6.3.1.1
   L-aspartate + ATP + Ammonium -> AMP + L-asparagine + H+ + Diphosphate  (cytoplasm)
   Genes: ERR1203968.contigs.RAST.CDS.2019

6. Aspartate Transaminase (ASPTA), EC 2.6.1.1
   2-Oxoglutarate + L-aspartate <-> L-glutamate + Oxaloacetate  (cytoplasm)
   Genes: ERR1203968.contigs.RAST.CDS.1564 or ERR1203968.contigs.RAST.CDS.1129 or ERR1203968.contigs.RAST.CDS.2821

Genes: ERR1203968.contigs.RAST.CDS.132, ERR1203968.contigs.RAST.CDS.1429, ERR1203968.contigs.RAST.CDS.1428, ERR1203968.contigs.RAST.CDS.1427, ERR1203968.contigs.RAST.CDS.2019, ERR1203968.contigs.RAST.CDS.1564, ERR1203968.contigs.RAST.CDS.1129, ERR1203968.contigs.RAST.CDS.2821